Valine, leucine and isoleucine degradation in an organism or community that the file does not name
Subsystem of LLm2 (Chrats-Melkonian/mi_cheese), a genome-scale metabolic model of an organism or community that the file does not name. It holds 3 reactions and 1 gene.
The model file names no subsystems; reactions are grouped by the subsystem or pathway that their identifiers have in BiGG, VMH, KEGG or MetaCyc, so a group may be only a fragment of its pathway.

1. 2-oxoisovalerate dehydrogenase (acylating; 4-methyl-2-oxopentaoate) (OIVD1r), EC 1.2.1.25
   4-Methyl-2-oxopentanoate + Coenzyme A + Nicotinamide adenine dinucleotide → CO2 + Nicotinamide adenine dinucleotide - reduced + Isovaleryl-CoA  (cytosol)
   Genes: CHCC6086_ID_24_3

2. 2-oxoisovalerate dehydrogenase (acylating; 3-methyl-2-oxobutanoate) (OIVD2), EC 1.2.1.25
   3-Methyl-2-oxobutanoate + Coenzyme A + Nicotinamide adenine dinucleotide → CO2 + Nicotinamide adenine dinucleotide - reduced + Isobutyryl-CoA  (cytosol)
   Genes: CHCC6086_ID_24_3

3. 2-oxoisovalerate dehydrogenase (acylating; 3-methyl-2-oxopentanoate) (OIVD3), EC 1.2.1.25
   (S)-3-Methyl-2-oxopentanoate + Coenzyme A + Nicotinamide adenine dinucleotide → CO2 + Nicotinamide adenine dinucleotide - reduced + 2-Methylbutanoyl-CoA  (cytosol)
   Genes: CHCC6086_ID_24_3